Fatty Acid Degradation in an organism or community that the file does not name
Subsystem of Model Exported from COBRA Toolbox (gibbslab/GSMs), a genome-scale metabolic model of an organism or community that the file does not name. It holds 15 reactions and 40 genes.
The model file names no subsystems; reactions are grouped by the subsystem or pathway that their identifiers have in BiGG, VMH, KEGG or MetaCyc, so a group may be only a fragment of its pathway.

- 2 Acetyl_CoA ⇌ Acetoacetyl_CoA + CoA in the cytosol. Acetyl-CoA:acetyl-CoA C-acetyltransferase, encoded by 102600847 and 102601957 and 102597222.
- NAD+ + (S)_3_Hydroxybutanoyl_CoA ⇌ NADH + H+ + Acetoacetyl_CoA in the cytosol. (S)-3-Hydroxybutanoyl-CoA:NAD+ oxidoreductase, encoded by 102579434 and 102605537 and 102596014 and 102587367 and 102586729 and 102586890 and 102587081.
- FAD + Butanoyl_CoA ⇌ FADH2 + Crotonoyl_CoA in the cytosol. Butanoyl-CoA:oxygen 2-oxidoreductase, encoded by (102581426 and 102579351 and 102592258 and 102587406 and 102588328 and 102586848) or (102592751 and 102587144).
- (S)_3_Hydroxybutanoyl_CoA ⇌ H2O + Crotonoyl_CoA in the cytosol. (S)-3-Hydroxybutanoyl-CoA hydro-lyase, encoded by 102579434 and 102605537 and 102596014 and 102587367 and 102586729 and 102586890 and 102587081.
- FAD + Palmitoyl_CoA ⇌ FADH2 + trans_Hexadec_2_enoyl_CoA in the cytosol. Palmitoyl-CoA:oxygen 2-oxidoreductase, encoded by (102581426 and 102579351 and 102592258 and 102587406 and 102588328 and 102586848) or (102592751 and 102587144).
- FAD + Octanoyl_CoA ⇌ FADH2 + trans_Oct_2_enoyl_CoA in the cytosol. Octanoyl-CoA:oxygen 2-oxidoreductase, encoded by (102581426 and 102579351 and 102592258 and 102587406 and 102588328 and 102586848) or (102592751 and 102587144).
- FAD + Lauroyl_CoA ⇌ FADH2 + 2_trans_Dodecenoyl_CoA in the cytosol. Lauroyl-CoA:(acceptor) 2,3-oxidoreductase, encoded by (102581426 and 102579351 and 102592258 and 102587406 and 102588328 and 102586848) or (102592751 and 102587144).
- FAD + Tetradecanoyl_CoA ⇌ FADH2 + trans_Tetradec_2_enoyl_CoA in the cytosol. Tetradecanoyl-CoA:(acceptor) 2,3-oxidoreductase, encoded by (102581426 and 102579351 and 102592258 and 102587406 and 102588328 and 102586848) or (102592751 and 102587144).
- FAD + Hexanoyl_CoA ⇌ FADH2 + trans_Hex_2_enoyl_CoA in the cytosol. Hexanoyl-CoA:(acceptor) 2,3-oxidoreductase, encoded by (102581426 and 102579351 and 102592258 and 102587406 and 102588328 and 102586848) or (102592751 and 102587144).
- FAD + Decanoyl_CoA ⇌ FADH2 + trans_Dec_2_enoyl_CoA in the cytosol. Decanoyl-CoA:(acceptor) 2,3-oxidoreductase, encoded by (102581426 and 102579351 and 102592258 and 102587406 and 102588328 and 102586848) or (102592751 and 102587144).
- cis,cis_3,6_Dodecadienoyl_CoA ⇌ trans,cis_Lauro_2,6_dienoyl_CoA in the cytosol. cis,cis-3,6-Dodecadienoyl-CoA delta3-cis-delta2-trans-isomerase, no gene assigned.
- NAD+ + Primary alcohol ⇌ NADH + H+ + Aldehyde in the cytosol. primary_alcohol:NAD+ oxidoreductase, encoded by (102599478 and 102585018) or (102583926 and 102584141 and 102589498 and 102581826 and 102583366 and 102577476 and 102583816 and 102591308) or (102577519 and 102597889 and 107060714).
- H2O + NAD+ + Aldehyde ⇌ NADH + H+ + Fatty acid in the cytosol. Aldehyde:NAD+ oxidoreductase, encoded by (102591315 and 102591095 and 102587253 and 102601322 and 102588058 and 102597448 and 102594797 and 102596127) or 102598345.
- Oxygen + Fatty acid + Reduced flavoprotein → H2O + Oxidized flavoprotein + omega_Hydroxy fatty acid in the cytosol. Fatty acid,reduced-flavoprotein:oxygen oxidoreductase(omega-hydroxylating), no gene assigned.
- Oxygen + Fatty acid + Reduced flavoprotein → H2O + Oxidized flavoprotein + alpha_Hydroxy fatty acid in the cytosol. Fatty acid,reduced-flaboprotein:oxygen oxidoreductase, no gene assigned.

Genes: 102600847, 102601957, 102597222, 102581426, 102579351, 102592258, 102587406, 102588328, 102586848, 102592751, 102587144, 102579434, 102605537, 102596014, 102587367, 102586729, 102586890, 102587081, 102599478, 102585018, 102583926, 102584141, 102589498, 102581826, 102583366, 102577476, 102583816, 102591308, 102577519, 102597889, 107060714, 102591315, 102591095, 102587253, 102601322, 102588058, 102597448, 102594797, 102596127, 102598345